# Biosynthesis of amino acids - Aureispira anguillae
KEGG pathway aup01230
Organism: Aureispira anguillae (Prokaryotes > Bacteria > Bacteroidota > Aureispira)
Derived from the reference map by orthology, which does not show that the pathway is active here.
Only part of this genome's gene assignments is listed here.
Class: Pathway map

This map presents a modular architecture of the biosynthesis pathways of twenty amino acids, which may be viewed as consisting of the core part and its extensions. The core part is the KEGG module for conversion of three-carbon compounds from glyceraldehyde-3P to pyruvate, together with the pathways around serine and glycine. This KEGG module is the most conserved one in the KEGG MODULE database and is found in almost all the completely sequenced genomes. The extensions are the pathways containing the reaction modules RM001, RM033, RM032, and RM002 for biosynthesis of branched-chain amino acids (left) and basic amino acids (bottom), and the pathways for biosynthesis of histidine and aromatic amino acids (top right). It is interesting to note that the so-called essential amino acids that cannot be synthesized in human and other organisms generally appear in these extensions. Furthermore, the bottom extension of basic amino acids appears to be most divergent containing multiple pathways for lysine biosynthesis and multiple gene sets for arginine biosynthesis.

[Valine/isoleucine biosynthesis, pyruvate => valine / 2-oxobutanoate => isoleucine (module M00019, complete in this genome)]
1. Pyruvate => (S)-2-Acetolactate. (S)-2-Acetolactate + CO2 <=> 2 Pyruvate (R00226, EC 2.2.1.6). Catalysed by acetolactate synthase I/II/III large subunit: AsAng_0026520; acetolactate synthase I/III small subunit: AsAng_0026510.
2. (S)-2-Acetolactate <=> 3-Hydroxy-3-methyl-2-oxobutanoic acid (R05071, EC 1.1.1.86). Catalysed by ketol-acid reductoisomerase: AsAng_0026500.
3. 3-Hydroxy-3-methyl-2-oxobutanoic acid => (R)-2,3-Dihydroxy-3-methylbutanoate. (R)-2,3-Dihydroxy-3-methylbutanoate + NADP+ <=> 3-Hydroxy-3-methyl-2-oxobutanoic acid + NADPH + H+ (R04440, EC 1.1.1.86). Catalysed by ketol-acid reductoisomerase: AsAng_0026500.
* Alternative to steps 2-3: (S)-2-Acetolactate => (R)-2,3-Dihydroxy-3-methylbutanoate. (R)-2,3-Dihydroxy-3-methylbutanoate + NADP+ <=> (S)-2-Acetolactate + NADPH + H+ (R04439, EC 1.1.1.86). Catalysed by ketol-acid reductoisomerase: AsAng_0026500.
4. (R)-2,3-Dihydroxy-3-methylbutanoate => 3-Methyl-2-oxobutanoic acid. (R)-2,3-Dihydroxy-3-methylbutanoate <=> 3-Methyl-2-oxobutanoic acid + H2O (R04441, EC 4.2.1.9). Catalysed by dihydroxy-acid dehydratase: AsAng_0026530.
5. 3-Methyl-2-oxobutanoic acid <=> L-Valine. L-Valine + 2-Oxoglutarate <=> 3-Methyl-2-oxobutanoic acid + L-Glutamate (R01214, EC 2.6.1.42). Catalysed by branched-chain amino acid aminotransferase: AsAng_0013410.
6. New starting compound: 2-Oxobutanoate => (S)-2-Aceto-2-hydroxybutanoate. Pyruvate + 2-Oxobutanoate <=> (S)-2-Aceto-2-hydroxybutanoate + CO2 (R08648, EC 2.2.1.6). Catalysed by acetolactate synthase I/II/III large subunit: AsAng_0026520; acetolactate synthase I/III small subunit: AsAng_0026510.
7. (S)-2-Aceto-2-hydroxybutanoate <=> (R)-3-Hydroxy-3-methyl-2-oxopentanoate (R05069, EC 1.1.1.86). Catalysed by ketol-acid reductoisomerase: AsAng_0026500.
8. (R)-3-Hydroxy-3-methyl-2-oxopentanoate => (R)-2,3-Dihydroxy-3-methylpentanoate. (R)-2,3-Dihydroxy-3-methylpentanoate + NADP+ <=> (R)-3-Hydroxy-3-methyl-2-oxopentanoate + NADPH + H+ (R05068, EC 1.1.1.86). Catalysed by ketol-acid reductoisomerase: AsAng_0026500.
9. (R)-2,3-Dihydroxy-3-methylpentanoate => (S)-3-Methyl-2-oxopentanoic acid. (R)-2,3-Dihydroxy-3-methylpentanoate <=> (S)-3-Methyl-2-oxopentanoic acid + H2O (R05070, EC 4.2.1.9). Catalysed by dihydroxy-acid dehydratase: AsAng_0026530.
10. (S)-3-Methyl-2-oxopentanoic acid <=> L-Isoleucine. L-Isoleucine + 2-Oxoglutarate <=> (S)-3-Methyl-2-oxopentanoic acid + L-Glutamate (R02199, EC 2.6.1.42). Catalysed by branched-chain amino acid aminotransferase: AsAng_0013410.

[Histidine biosynthesis, PRPP => histidine (module M00026, complete in this genome)]
1. 5-Phospho-alpha-D-ribose 1-diphosphate => 1-(5-Phospho-D-ribosyl)-ATP. 1-(5-Phospho-D-ribosyl)-ATP + Diphosphate <=> ATP + 5-Phospho-alpha-D-ribose 1-diphosphate (R01071, EC 2.4.2.17). Catalysed by ATP phosphoribosyltransferase: AsAng_0025550.
2. 1-(5-Phospho-D-ribosyl)-ATP => Phosphoribosyl-AMP. 1-(5-Phospho-D-ribosyl)-ATP + H2O <=> Phosphoribosyl-AMP + Diphosphate (R04035, EC 3.6.1.31). Catalysed by phosphoribosyl-AMP cyclohydrolase / phosphoribosyl-ATP pyrophosphohydrolase: AsAng_0025480.
3. Phosphoribosyl-AMP => 5-(5-Phospho-D-ribosylaminoformimino)-1-(5-phosphoribosyl)-imidazole-4-carboxamide. Phosphoribosyl-AMP + H2O <=> 5-(5-Phospho-D-ribosylaminoformimino)-1-(5-phosphoribosyl)-imidazole-4-carboxamide (R04037, EC 3.5.4.19). Catalysed by phosphoribosyl-AMP cyclohydrolase / phosphoribosyl-ATP pyrophosphohydrolase: AsAng_0025480.
4. 5-(5-Phospho-D-ribosylaminoformimino)-1-(5-phosphoribosyl)-imidazole-4-carboxamide <=> N-(5'-Phospho-D-1'-ribulosylformimino)-5-amino-1-(5''-phospho-D-ribosyl)-4-imidazolecarboxamide (R04640, EC 5.3.1.16). Catalysed by phosphoribosylformimino-5-aminoimidazole carboxamide ribotide isomerase: AsAng_0025500.
5. N-(5'-Phospho-D-1'-ribulosylformimino)-5-amino-1-(5''-phospho-D-ribosyl)-4-imidazolecarboxamide => D-erythro-1-(Imidazol-4-yl)glycerol 3-phosphate. N-(5'-Phospho-D-1'-ribulosylformimino)-5-amino-1-(5''-phospho-D-ribosyl)-4-imidazolecarboxamide + L-Glutamine <=> D-erythro-1-(Imidazol-4-yl)glycerol 3-phosphate + 1-(5'-Phosphoribosyl)-5-amino-4-imidazolecarboxamide + L-Glutamate (R04558, EC 4.3.2.10). Catalysed by imidazole glycerol-phosphate synthase subunit HisF: AsAng_0025490; imidazole glycerol-phosphate synthase subunit HisH: AsAng_0025510.
6. D-erythro-1-(Imidazol-4-yl)glycerol 3-phosphate => 3-(Imidazol-4-yl)-2-oxopropyl phosphate. D-erythro-1-(Imidazol-4-yl)glycerol 3-phosphate <=> 3-(Imidazol-4-yl)-2-oxopropyl phosphate + H2O (R03457, EC 4.2.1.19). Catalysed by imidazoleglycerol-phosphate dehydratase / histidinol-phosphatase: AsAng_0025520.
7. 3-(Imidazol-4-yl)-2-oxopropyl phosphate => L-Histidinol phosphate. L-Histidinol phosphate + 2-Oxoglutarate <=> 3-(Imidazol-4-yl)-2-oxopropyl phosphate + L-Glutamate (R03243, EC 2.6.1.9). Catalysed by histidinol-phosphate aminotransferase: AsAng_0025530.
8. L-Histidinol phosphate => L-Histidinol. L-Histidinol phosphate + H2O <=> L-Histidinol + Orthophosphate (R03013, EC 3.1.3.15). Catalysed by imidazoleglycerol-phosphate dehydratase / histidinol-phosphatase: AsAng_0025520.
9. L-Histidinol => L-Histidinal. L-Histidinol + NAD+ <=> L-Histidinal + NADH + H+ (R03012, EC 1.1.1.23). Catalysed by histidinol dehydrogenase: AsAng_0025540.
10. L-Histidinal => L-Histidine. L-Histidinal + H2O + NAD+ <=> L-Histidine + NADH + H+ (R01163, EC 1.1.1.23). Catalysed by histidinol dehydrogenase: AsAng_0025540.

[Tryptophan biosynthesis, chorismate => tryptophan (module M00023, complete in this genome)]
1. Chorismate => Anthranilate. Chorismate + Ammonia <=> Anthranilate + Pyruvate + H2O (R00985, EC 4.1.3.27). Catalysed by anthranilate synthase component I: AsAng_0052640; anthranilate synthase component II: AsAng_0052650. Alternatively: Chorismate + L-Glutamine <=> Anthranilate + Pyruvate + L-Glutamate (R00986, EC 4.1.3.27). Catalysed by anthranilate synthase component I: AsAng_0052640; anthranilate synthase component II: AsAng_0052650.
2. Anthranilate => N-(5-Phospho-D-ribosyl)anthranilate. N-(5-Phospho-D-ribosyl)anthranilate + Diphosphate <=> Anthranilate + 5-Phospho-alpha-D-ribose 1-diphosphate (R01073, EC 2.4.2.18). Catalysed by anthranilate phosphoribosyltransferase: AsAng_0052660.
3. N-(5-Phospho-D-ribosyl)anthranilate <=> 1-(2-Carboxyphenylamino)-1-deoxy-D-ribulose 5-phosphate (R03509, EC 5.3.1.24). Catalysed by phosphoribosylanthranilate isomerase: AsAng_0052680.
4. 1-(2-Carboxyphenylamino)-1-deoxy-D-ribulose 5-phosphate => Indoleglycerol phosphate. 1-(2-Carboxyphenylamino)-1-deoxy-D-ribulose 5-phosphate <=> Indoleglycerol phosphate + CO2 + H2O (R03508, EC 4.1.1.48). Catalysed by indole-3-glycerol phosphate synthase: AsAng_0052670.
5. Indoleglycerol phosphate => L-Tryptophan. L-Serine + Indoleglycerol phosphate <=> L-Tryptophan + D-Glyceraldehyde 3-phosphate + H2O (R02722, EC 4.2.1.20). Catalysed by tryptophan synthase alpha chain: AsAng_0052700; tryptophan synthase beta chain: AsAng_0052690.

[Glycolysis, core module involving three-carbon compounds (module M00002, complete in this genome)]
1. Glycerone phosphate <=> D-Glyceraldehyde 3-phosphate. D-Glyceraldehyde 3-phosphate <=> Glycerone phosphate (R01015, EC 5.3.1.1). Catalysed by triosephosphate isomerase (TIM): AsAng_0039640.
2. D-Glyceraldehyde 3-phosphate <=> 3-Phospho-D-glyceroyl phosphate. D-Glyceraldehyde 3-phosphate + Orthophosphate + NAD+ <=> 3-Phospho-D-glyceroyl phosphate + NADH + H+ (R01061, EC 1.2.1.12). Catalysed by glyceraldehyde 3-phosphate dehydrogenase (phosphorylating): AsAng_0029280, AsAng_0029870.
3. 3-Phospho-D-glyceroyl phosphate <=> 3-Phospho-D-glycerate. ATP + 3-Phospho-D-glycerate <=> ADP + 3-Phospho-D-glyceroyl phosphate (R01512, EC 2.7.2.3). Catalysed by phosphoglycerate kinase: AsAng_0036050.
4. 3-Phospho-D-glycerate <=> 2-Phospho-D-glycerate. 2-Phospho-D-glycerate <=> 3-Phospho-D-glycerate (R01518, EC 5.4.2.12). Catalysed by 2,3-bisphosphoglycerate-independent phosphoglycerate mutase: AsAng_0032200.
5. 2-Phospho-D-glycerate <=> Phosphoenolpyruvate. 2-Phospho-D-glycerate <=> Phosphoenolpyruvate + H2O (R00658, EC 4.2.1.11). Catalysed by enolase 1/2/3: AsAng_0063130.
6. Phosphoenolpyruvate => Pyruvate. ATP + Pyruvate <=> ADP + Phosphoenolpyruvate (R00200, EC 2.7.1.40). Catalysed by pyruvate kinase: AsAng_0054660.

[Threonine biosynthesis, aspartate => homoserine => threonine (module M00018, complete in this genome)]
1. L-Aspartate => 4-Phospho-L-aspartate. ATP + L-Aspartate <=> ADP + 4-Phospho-L-aspartate (R00480, EC 2.7.2.4). Catalysed by aspartate kinase: AsAng_0026370; bifunctional aspartokinase / homoserine dehydrogenase 1: AsAng_0018730.
2. 4-Phospho-L-aspartate => L-Aspartate 4-semialdehyde. L-Aspartate 4-semialdehyde + Orthophosphate + NADP+ <=> 4-Phospho-L-aspartate + NADPH + H+ (R02291, EC 1.2.1.11). Catalysed by aspartate-semialdehyde dehydrogenase: AsAng_0055140.
3. L-Aspartate 4-semialdehyde => L-Homoserine. L-Homoserine + NAD+ <=> L-Aspartate 4-semialdehyde + NADH + H+ (R01773, EC 1.1.1.3). Catalysed by bifunctional aspartokinase / homoserine dehydrogenase 1: AsAng_0018730. Alternatively: L-Homoserine + NADP+ <=> L-Aspartate 4-semialdehyde + NADPH + H+ (R01775, EC 1.1.1.3). Catalysed by bifunctional aspartokinase / homoserine dehydrogenase 1: AsAng_0018730.
4. L-Homoserine => O-Phospho-L-homoserine. ATP + L-Homoserine <=> ADP + O-Phospho-L-homoserine (R01771, EC 2.7.1.39). Catalysed by homoserine kinase: AsAng_0018740.
5. O-Phospho-L-homoserine => L-Threonine. O-Phospho-L-homoserine + H2O <=> L-Threonine + Orthophosphate (R01466, EC 4.2.3.1). Catalysed by threonine synthase: AsAng_0018750.

[Pentose phosphate pathway, non-oxidative phase, fructose-6P => ribose-5P (module M00007, complete in this genome)]
1. D-Fructose 6-phosphate + D-Glyceraldehyde 3-phosphate <=> D-Erythrose 4-phosphate + D-Xylulose 5-phosphate (R01067, EC 2.2.1.1). Catalysed by transketolase: AsAng_0051850, AsAng_0051860.
2. D-Erythrose 4-phosphate + D-Fructose 6-phosphate <=> Sedoheptulose 7-phosphate + D-Glyceraldehyde 3-phosphate. Sedoheptulose 7-phosphate + D-Glyceraldehyde 3-phosphate <=> D-Erythrose 4-phosphate + D-Fructose 6-phosphate (R08575, EC 2.2.1.2). Catalysed by transaldolase: AsAng_0024250.
3. Sedoheptulose 7-phosphate + D-Glyceraldehyde 3-phosphate <=> D-Ribose 5-phosphate + D-Xylulose 5-phosphate (R01641, EC 2.2.1.1). Catalysed by transketolase: AsAng_0051850, AsAng_0051860.
4. D-Xylulose 5-phosphate <=> D-Ribulose 5-phosphate. D-Ribulose 5-phosphate <=> D-Xylulose 5-phosphate (R01529, EC 5.1.3.1). Catalysed by ribulose-phosphate 3-epimerase: AsAng_0031670.
5. D-Ribulose 5-phosphate <=> D-Ribose 5-phosphate. D-Ribose 5-phosphate <=> D-Ribulose 5-phosphate (R01056, EC 5.3.1.6). Catalysed by ribose 5-phosphate isomerase B: AsAng_0058870.

[Citrate cycle, first carbon oxidation, oxaloacetate => 2-oxoglutarate (module M00010, complete in this genome)]
1. Oxaloacetate + Acetyl-CoA => Citrate. Citrate + CoA <=> Acetyl-CoA + H2O + Oxaloacetate (R00351, EC 2.3.3.1). Catalysed by citrate synthase: AsAng_0044730.
2. Citrate => Isocitrate. Citrate <=> cis-Aconitate + H2O (R01325, EC 4.2.1.3). Catalysed by aconitate hydratase: AsAng_0024870. Then: Isocitrate <=> cis-Aconitate + H2O (R01900, EC 4.2.1.3). Catalysed by aconitate hydratase: AsAng_0024870. Alternatively: Citrate <=> Isocitrate (R01324, EC 4.2.1.3). Catalysed by aconitate hydratase: AsAng_0024870.
3. Isocitrate => 2-Oxoglutarate. Isocitrate + NADP+ <=> Oxalosuccinate + NADPH + H+ (R01899, EC 1.1.1.42). Catalysed by isocitrate dehydrogenase: AsAng_0058120. Then: Oxalosuccinate <=> 2-Oxoglutarate + CO2 (R00268, EC 1.1.1.42). Catalysed by isocitrate dehydrogenase: AsAng_0058120. Alternatively: Isocitrate + NADP+ <=> 2-Oxoglutarate + CO2 + NADPH + H+ (R00267, EC 1.1.1.42). Catalysed by isocitrate dehydrogenase: AsAng_0058120.

[Lysine biosynthesis, succinyl-DAP pathway, aspartate => lysine (module M00016, partly present)]
1. L-Aspartate => 4-Phospho-L-aspartate. Reaction R00480 (AsAng_0026370, AsAng_0018730), as in step 1 of module M00018.
2. 4-Phospho-L-aspartate => L-Aspartate 4-semialdehyde. Reaction R02291 (AsAng_0055140), as in step 2 of module M00018.
3. L-Aspartate 4-semialdehyde => (2S,4S)-4-Hydroxy-2,3,4,5-tetrahydrodipicolinate. L-Aspartate 4-semialdehyde + Pyruvate <=> (2S,4S)-4-Hydroxy-2,3,4,5-tetrahydrodipicolinate + H2O (R10147, EC 4.3.3.7). Catalysed by 4-hydroxy-tetrahydrodipicolinate synthase: AsAng_0001040, AsAng_0010230.
4. (2S,4S)-4-Hydroxy-2,3,4,5-tetrahydrodipicolinate => 2,3,4,5-Tetrahydrodipicolinate. 2,3,4,5-Tetrahydrodipicolinate + NAD+ + H2O <=> (2S,4S)-4-Hydroxy-2,3,4,5-tetrahydrodipicolinate + NADH + H+ (R04198, EC 1.17.1.8). Catalysed by 4-hydroxy-tetrahydrodipicolinate reductase: AsAng_0003990. Alternatively: 2,3,4,5-Tetrahydrodipicolinate + NADP+ + H2O <=> (2S,4S)-4-Hydroxy-2,3,4,5-tetrahydrodipicolinate + NADPH + H+ (R04199, EC 1.17.1.8). Catalysed by 4-hydroxy-tetrahydrodipicolinate reductase: AsAng_0003990.
5. 2,3,4,5-Tetrahydrodipicolinate => N-Succinyl-2-L-amino-6-oxoheptanedioate. Succinyl-CoA + 2,3,4,5-Tetrahydrodipicolinate + H2O <=> CoA + N-Succinyl-2-L-amino-6-oxoheptanedioate (R04365, EC 2.3.1.117). Catalysed by 2,3,4,5-tetrahydropyridine-2,6-dicarboxylate N-succinyltransferase: AsAng_0048260.
6. N-Succinyl-2-L-amino-6-oxoheptanedioate => N-Succinyl-LL-2,6-diaminoheptanedioate. N-Succinyl-LL-2,6-diaminoheptanedioate + 2-Oxoglutarate <=> N-Succinyl-2-L-amino-6-oxoheptanedioate + L-Glutamate (R04475, EC 2.6.1.17). Catalysed by acetylornithine/N-succinyldiaminopimelate aminotransferase: AsAng_0046810.
7. N-Succinyl-LL-2,6-diaminoheptanedioate => LL-2,6-Diaminoheptanedioate. Reaction R02734.
8. LL-2,6-Diaminoheptanedioate <=> meso-2,6-Diaminoheptanedioate (R02735, EC 5.1.1.7). Catalysed by diaminopimelate epimerase: AsAng_0031780.
9. meso-2,6-Diaminoheptanedioate => L-Lysine. Reaction R00451.

[Methionine biosynthesis, aspartate => homoserine => methionine (module M00017, partly present)]
1. L-Aspartate => 4-Phospho-L-aspartate. Reaction R00480 (AsAng_0026370, AsAng_0018730), as in step 1 of module M00018.
2. 4-Phospho-L-aspartate => L-Aspartate 4-semialdehyde. Reaction R02291 (AsAng_0055140), as in step 2 of module M00018.
3. L-Aspartate 4-semialdehyde => L-Homoserine. Reaction R01773 (AsAng_0018730), as in step 3 of module M00018. Alternatively: Reaction R01775 (AsAng_0018730), as in step 3 of module M00018.
4. L-Homoserine => O-Succinyl-L-homoserine. Succinyl-CoA + L-Homoserine <=> CoA + O-Succinyl-L-homoserine (R01777, EC 2.3.1.46). Catalysed by homoserine O-acetyltransferase/O-succinyltransferase: AsAng_0040600.
5. O-Succinyl-L-homoserine => L-Cystathionine. Reaction R03260.
6. From the product of step 3: L-Homoserine => O-Phospho-L-homoserine. Reaction R01771 (AsAng_0018740), as in step 4 of module M00018.
7. O-Phospho-L-homoserine => L-Cystathionine. Reaction R13363.
8. L-Cystathionine => L-Homocysteine. L-Cystathionine + H2O <=> L-Homocysteine + Ammonia + Pyruvate (R01286, EC 4.4.1.13). Catalysed by cysteine-S-conjugate beta-lyase: AsAng_0057190.
9. L-Homocysteine => L-Methionine. 5-Methyltetrahydrofolate + L-Homocysteine <=> Tetrahydrofolate + L-Methionine (R00946, EC 2.1.1.13). Catalysed by 5-methyltetrahydrofolate--homocysteine methyltransferase: AsAng_0047240.

[Shikimate pathway, phosphoenolpyruvate + erythrose-4P => chorismate (module M00022, partly present)]
1. Phosphoenolpyruvate + D-Erythrose 4-phosphate => 2-Dehydro-3-deoxy-D-arabino-heptonate 7-phosphate. Phosphoenolpyruvate + D-Erythrose 4-phosphate + H2O <=> 2-Dehydro-3-deoxy-D-arabino-heptonate 7-phosphate + Orthophosphate (R01826, EC 2.5.1.54). Catalysed by 3-deoxy-7-phosphoheptulonate synthase: AsAng_0052710.
2. 2-Dehydro-3-deoxy-D-arabino-heptonate 7-phosphate => 3-Dehydroquinate. 2-Dehydro-3-deoxy-D-arabino-heptonate 7-phosphate <=> 3-Dehydroquinate + Orthophosphate (R03083, EC 4.2.3.4). Catalysed by 3-dehydroquinate synthase: AsAng_0046460.
3. 3-Dehydroquinate => 3-Dehydroshikimate. 3-Dehydroquinate <=> 3-Dehydroshikimate + H2O (R03084, EC 4.2.1.10). Catalysed by 3-dehydroquinate dehydratase II: AsAng_0033850.
4. 3-Dehydroshikimate => Shikimate. Reaction R02413.
5. Shikimate => Shikimate 3-phosphate. Reaction R02412.
6. Shikimate 3-phosphate => 5-O-(1-Carboxyvinyl)-3-phosphoshikimate. Phosphoenolpyruvate + Shikimate 3-phosphate <=> Orthophosphate + 5-O-(1-Carboxyvinyl)-3-phosphoshikimate (R03460, EC 2.5.1.19). Catalysed by 3-phosphoshikimate 1-carboxyvinyltransferase: AsAng_0052720.
7. 5-O-(1-Carboxyvinyl)-3-phosphoshikimate => Chorismate. 5-O-(1-Carboxyvinyl)-3-phosphoshikimate <=> Chorismate + Orthophosphate (R01714, EC 4.2.3.5). Catalysed by chorismate synthase: AsAng_0046450.

[Arginine biosynthesis, glutamate => acetylcitrulline => arginine (module M00845, partly present)]
1. L-Glutamate => N-Acetyl-L-glutamate. Reaction R00259.
2. N-Acetyl-L-glutamate => N-Acetyl-L-glutamate 5-phosphate. Reaction R02649.
3. N-Acetyl-L-glutamate 5-phosphate => N-Acetyl-L-glutamate 5-semialdehyde. N-Acetyl-L-glutamate 5-semialdehyde + Orthophosphate + NADP+ <=> N-Acetyl-L-glutamate 5-phosphate + NADPH + H+ (R03443, EC 1.2.1.38). Catalysed by N-acetyl-gamma-glutamyl-phosphate reductase: AsAng_0046800.
4. N-Acetyl-L-glutamate 5-semialdehyde => N-Acetylornithine. N-Acetylornithine + 2-Oxoglutarate <=> N-Acetyl-L-glutamate 5-semialdehyde + L-Glutamate (R02283, EC 2.6.1.11). Catalysed by acetylornithine/N-succinyldiaminopimelate aminotransferase: AsAng_0046810.
5. N-Acetylornithine + Carbamoyl phosphate => N-Acetyl-L-citrulline. Reaction R07245.
6. N-Acetyl-L-citrulline => L-Citrulline. Reaction R09107.
7. L-Citrulline + L-Aspartate => N-(L-Arginino)succinate. ATP + L-Citrulline + L-Aspartate <=> AMP + Diphosphate + N-(L-Arginino)succinate (R01954, EC 6.3.4.5). Catalysed by argininosuccinate synthase: AsAng_0046790.
8. N-(L-Arginino)succinate => L-Arginine + Fumarate. N-(L-Arginino)succinate <=> Fumarate + L-Arginine (R01086, EC 4.3.2.1). Catalysed by argininosuccinate lyase: AsAng_0011290.

[Isoleucine biosynthesis, pyruvate => 2-oxobutanoate (module M00535, partly present)]
1. Pyruvate => (R)-2-Methylmalate. Reaction R07399.
2. (R)-2-Methylmalate => 2-Methylmaleate. (R)-2-Methylmalate <=> 2-Methylmaleate + H2O (R03896, EC 4.2.1.35). Catalysed by 3-isopropylmalate/(R)-2-methylmalate dehydratase large subunit: AsAng_0042020; 3-isopropylmalate/(R)-2-methylmalate dehydratase small subunit: AsAng_0042010.
3. 2-Methylmaleate => D-erythro-3-Methylmalate. 2-Methylmaleate + H2O <=> D-erythro-3-Methylmalate (R03898, EC 4.2.1.35). Catalysed by 3-isopropylmalate/(R)-2-methylmalate dehydratase large subunit: AsAng_0042020; 3-isopropylmalate/(R)-2-methylmalate dehydratase small subunit: AsAng_0042010.
4. D-erythro-3-Methylmalate => 2-Oxobutanoate. 2-Oxobutanoate + CO2 + NADH + H+ <=> D-erythro-3-Methylmalate + NAD+ (R00994, EC 1.1.1.85). Catalysed by 3-isopropylmalate dehydrogenase: AsAng_0042000.

[Serine biosynthesis, glycerate-3P => serine (module M00020, partly present)]
1. 3-Phospho-D-glycerate <=> 3-Phosphonooxypyruvate. 3-Phospho-D-glycerate + NAD+ <=> 3-Phosphonooxypyruvate + NADH + H+ (R01513, EC 1.1.1.95). Catalysed by D-3-phosphoglycerate dehydrogenase / 2-oxoglutarate reductase: AsAng_0047210, AsAng_0062140.
2. 3-Phosphonooxypyruvate <=> O-Phospho-L-serine. O-Phospho-L-serine + 2-Oxoglutarate <=> 3-Phosphonooxypyruvate + L-Glutamate (R04173, EC 2.6.1.52). Catalysed by phosphoserine aminotransferase: AsAng_0049030.
3. O-Phospho-L-serine => L-Serine. Reaction R00582.

[Further reactions]
* 2,3,4,5-Tetrahydrodipicolinate => LL-2,6-Diaminoheptanedioate. LL-2,6-Diaminoheptanedioate + 2-Oxoglutarate <=> 2,3,4,5-Tetrahydrodipicolinate + L-Glutamate + H2O (R07613, EC 2.6.1.83). Catalysed by LL-diaminopimelate aminotransferase: AsAng_0003700.
* L-Threonine => 2-Oxobutanoate. L-Threonine <=> 2-Oxobutanoate + Ammonia (R00996, EC 4.3.1.19). Catalysed by threonine dehydratase: AsAng_0005430, AsAng_0026490; L-serine/L-threonine ammonia-lyase: AsAng_0058240.
* L-Methionine => S-Adenosyl-L-methionine. Orthophosphate + Diphosphate + S-Adenosyl-L-methionine <=> ATP + L-Methionine + H2O (R00177, EC 2.5.1.6). Catalysed by S-adenosylmethionine synthetase: AsAng_0027220.
* D-Fructose 6-phosphate <=> D-Fructose 1,6-bisphosphate. ATP + D-Fructose 6-phosphate <=> ADP + D-Fructose 1,6-bisphosphate (R00756, EC 2.7.1.11). Catalysed by 6-phosphofructokinase 1: AsAng_0042990.
* D-Fructose 1,6-bisphosphate <=> D-Glyceraldehyde 3-phosphate. D-Fructose 1,6-bisphosphate <=> Glycerone phosphate + D-Glyceraldehyde 3-phosphate (R01068, EC 4.1.2.13). Catalysed by fructose-bisphosphate aldolase, class I: AsAng_0028420.
* (S)-1-Pyrroline-5-carboxylate => L-Proline. L-Proline + NADP+ <=> (S)-1-Pyrroline-5-carboxylate + NADPH + H+ (R01251, EC 1.5.1.2). Catalysed by pyrroline-5-carboxylate reductase: AsAng_0061440.
* Chorismate <=> Prephenate (R01715, EC 5.4.99.5). Catalysed by chorismate mutase: AsAng_0003710, AsAng_0026950.
* Phenylpyruvate => L-Phenylalanine. L-Phenylalanine + 2-Oxoglutarate <=> Phenylpyruvate + L-Glutamate (R00694, EC 2.6.1.1, 2.6.1.9). Catalysed by aspartate aminotransferase: AsAng_0004790, AsAng_0007180; histidinol-phosphate aminotransferase: AsAng_0025530.
* 3-(4-Hydroxyphenyl)pyruvate => L-Tyrosine. L-Tyrosine + 2-Oxoglutarate <=> 3-(4-Hydroxyphenyl)pyruvate + L-Glutamate (R00734, EC 2.6.1.1, 2.6.1.9). Catalysed by aspartate aminotransferase: AsAng_0004790, AsAng_0007180; histidinol-phosphate aminotransferase: AsAng_0025530.
* L-Serine + L-Homocysteine => L-Cystathionine. L-Serine + L-Homocysteine <=> L-Cystathionine + H2O (R01290, EC 4.2.1.22). Catalysed by cystathionine beta-synthase: AsAng_0058850.
* D-Ribose 5-phosphate => 5-Phospho-alpha-D-ribose 1-diphosphate. ATP + D-Ribose 5-phosphate <=> AMP + 5-Phospho-alpha-D-ribose 1-diphosphate (R01049, EC 2.7.6.1). Catalysed by ribose-phosphate pyrophosphokinase: AsAng_0053670, AsAng_0057990.
* Pyruvate => Oxaloacetate. ATP + Pyruvate + HCO3- <=> ADP + Orthophosphate + Oxaloacetate (R00344, EC 6.4.1.1). Catalysed by pyruvate carboxylase: AsAng_0020060; pyruvate carboxylase subunit A: AsAng_0036300.
* 3-Methyl-2-oxobutanoic acid => alpha-Isopropylmalate. alpha-Isopropylmalate + CoA <=> Acetyl-CoA + 3-Methyl-2-oxobutanoic acid + H2O (R01213, EC 2.3.3.13). Catalysed by 2-isopropylmalate synthase: AsAng_0042030.
* alpha-Isopropylmalate => (2R,3S)-3-Isopropylmalate. (2R,3S)-3-Isopropylmalate <=> alpha-Isopropylmalate (R10170, EC 4.2.1.33). Catalysed by 3-isopropylmalate/(R)-2-methylmalate dehydratase large subunit: AsAng_0042020; 3-isopropylmalate/(R)-2-methylmalate dehydratase small subunit: AsAng_0042010.
* (2R,3S)-3-Isopropylmalate => 4-Methyl-2-oxopentanoate. (2R,3S)-3-Isopropylmalate + NAD+ <=> 4-Methyl-2-oxopentanoate + CO2 + NADH + H+ (R10052, EC 1.1.1.85). Catalysed by 3-isopropylmalate dehydrogenase: AsAng_0042000.
* L-Aspartate <=> Oxaloacetate. L-Aspartate + 2-Oxoglutarate <=> Oxaloacetate + L-Glutamate (R00355, EC 2.6.1.1). Catalysed by aspartate aminotransferase: AsAng_0004790, AsAng_0007180.
* L-Aspartate => L-Asparagine. ATP + L-Aspartate + Ammonia <=> AMP + Diphosphate + L-Asparagine (R00483, EC 6.3.1.1). Catalysed by aspartate--ammonia ligase: AsAng_0003720.
* L-Aspartate => L-Asparagine. ATP + L-Aspartate + L-Glutamine + H2O <=> AMP + Diphosphate + L-Asparagine + L-Glutamate (R00578, EC 6.3.5.4). Catalysed by asparagine synthase (glutamine-hydrolysing): AsAng_0057610.
* L-Glutamate => L-Glutamine. ATP + L-Glutamate + Ammonia <=> ADP + Orthophosphate + L-Glutamine (R00253, EC 6.3.1.2). Catalysed by glutamine synthetase: AsAng_0021200.
* L-Threonine <=> Glycine. L-Threonine <=> Glycine + Acetaldehyde (R00751, EC 4.1.2.48). Catalysed by threonine aldolase: AsAng_0018140.
* Glycine <=> L-Serine. 5,10-Methylenetetrahydrofolate + Glycine + H2O <=> Tetrahydrofolate + L-Serine (R00945, EC 2.1.2.1). Catalysed by glycine hydroxymethyltransferase: AsAng_0013280.
* L-Serine => Pyruvate. L-Serine <=> Pyruvate + Ammonia (R00220, EC 4.3.1.17, 4.3.1.19). Catalysed by L-serine dehydratase: AsAng_0017420; threonine dehydratase: AsAng_0005430, AsAng_0026490; L-serine/L-threonine ammonia-lyase: AsAng_0058240.
* (S)-1-Pyrroline-5-carboxylate => L-Proline. L-Proline + NAD+ <=> (S)-1-Pyrroline-5-carboxylate + NADH + H+ (R01248, EC 1.5.1.2). Catalysed by pyrroline-5-carboxylate reductase: AsAng_0061440.
* L-Phenylalanine => L-Tyrosine. Tetrahydrobiopterin + L-Phenylalanine + Oxygen <=> Dihydrobiopterin + L-Tyrosine + H2O (R01795, EC 1.14.16.1). Catalysed by phenylalanine-4-hydroxylase: AsAng_0046470.
* L-Histidinol => L-Histidine. L-Histidinol + 2 NAD+ + H2O <=> L-Histidine + 2 NADH + 2 H+ (R01158, EC 1.1.1.23). Catalysed by histidinol dehydrogenase: AsAng_0025540.
* L-Leucine <=> 4-Methyl-2-oxopentanoate. L-Leucine + 2-Oxoglutarate <=> 4-Methyl-2-oxopentanoate + L-Glutamate (R01090, EC 2.6.1.42). Catalysed by branched-chain amino acid aminotransferase: AsAng_0013410.

[Modules complete in this genome]
* Valine/isoleucine biosynthesis, pyruvate => valine / 2-oxobutanoate => isoleucine (M00019)
* Tryptophan biosynthesis, chorismate => tryptophan (M00023)
* Histidine biosynthesis, PRPP => histidine (M00026)
* Citrate cycle, first carbon oxidation, oxaloacetate => 2-oxoglutarate (M00010)
* Glycolysis, core module involving three-carbon compounds (M00002)
* PRPP biosynthesis, ribose-5P => PRPP (M00005)
* Pentose phosphate pathway, non-oxidative phase, fructose-6P => ribose-5P (M00007)
* Threonine biosynthesis, aspartate => homoserine => threonine (M00018)
* Isoleucine biosynthesis, threonine => 2-oxobutanoate => isoleucine (M00570)
* Leucine biosynthesis, 2-oxoisovalerate => 2-oxoisocaproate (M00432)
